Cardiolipin Biosynthesis CL(18:4(6Z,9Z,12Z,15Z)/22:5(4Z,7Z,10Z,13Z,16Z)/20:4(5Z,8Z,11Z,14Z)/20:3(11Z,14Z,17Z)) (SMP0253475)

Organism: Homo sapiens
Category: Metabolite Pathway / Metabolic

Description
Cardiolipin (CL) is an important component of the inner mitochondrial membrane where it constitutes about 20% of the total lipid composition. It is essential for the optimal function of numerous enzymes that are involved in mitochondrial energy metabolism (Wikipedia). Cardiolipin biosynthesis occurs mainly in the mitochondria, but there also exists an alternative synthesis route for CDP-diacylglycerol that takes place in the endoplasmic reticulum. This second route may supplement this pathway. All membrane-localized enzymes are coloured dark green in the image. First, dihydroxyacetone phosphate (or glycerone phosphate) from glycolysis is used by the cytosolic enzyme glycerol-3-phosphate dehydrogenase [NAD(+)] to synthesize sn-glycerol 3-phosphate. Second, the mitochondrial outer membrane enzyme glycerol-3-phosphate acyltransferase esterifies an acyl-group to the sn-1 position of sn-glycerol 3-phosphate to form 1-acyl-sn-glycerol 3-phosphate (lysophosphatidic acid or LPA). Third, the enzyme 1-acyl-sn-glycerol-3-phosphate acyltransferase converts LPA into phosphatidic acid (PA or 1,2-diacyl-sn-glycerol 3-phosphate) by esterifying an acyl-group to the sn-2 position of the glycerol backbone. PA is then transferred to the inner mitochondrial membrane to continue cardiolipin synthesis. Fourth, magnesium-dependent phosphatidate cytidylyltransferase catalyzes the conversion of PA into CDP-diacylglycerol. Fifth, CDP-diacylglycerol--glycerol-3-phosphate 3-phosphatidyltransferase synthesizes phosphatidylglycerophosphate (PGP). Sixth, phosphatidylglycerophosphatase and protein-tyrosine phosphatase dephosphorylates PGP to form phosphatidylglycerol (PG). Last, cardiolipin synthase catalyzes the synthesis of cardiolipin by transferring a phosphatidyl group from a second CDP-diacylglycerol to PG. It requires a divalent metal cation cofactor.

References
PMID 16678169, PMID 21173190, PMID 22409430, PMID 18238778, PMID 16460752, PMID 24549054, PMID 7772607, PMID 14702039, PMID 17974005